One subsystem of KBase model GCF_000022565.1, a genome-scale metabolic model of Acidobacterium capsulatum ATCC 51196: 12 reactions and 9 genes.
The model file names no subsystems; reactions are grouped by the subsystem or pathway that their identifiers have in BiGG, VMH, KEGG or MetaCyc, so a group may be only a fragment of its pathway.

- ATP + D-Lyxulose <=> ADP + H+ + D-Xylulose5-phosphate in the cytosol. ATP:D-xylulose 5-phosphotransferase (EC 2.7.1.17), encoded by ACP_RS13210.
- L-ribulose-5-phosphate <=> D-Xylulose5-phosphate in the cytosol. L-ribulose-5-phosphate 4-epimerase (EC 5.1.3.4), encoded by ACP_RS13290.
- ATP + D-Ribulose <=> ADP + H+ + D-Ribulose5-phosphate in the cytosol. ATP:D-ribulose 5-phosphotransferase (EC 2.7.1.16, 2.7.1.47), encoded by ACP_RS13275.
- UTP + Glucose-1-phosphate <=> PPi + UDP-glucose in the cytosol. UTP:alpha-D-glucose-1-phosphate uridylyltransferase (EC 2.7.7.9), encoded by ACP_RS09920.
- NADP + 3-Dehydro-L-gulonate <=> NADPH + H+ + 2,3-Dioxo-L-gulonate in the cytosol. 3-Dehydro-L-gulonate:NADP+ 2-oxidoreductase (EC 1.1.1.130), encoded by ACP_RS09345.
- NAD + 3-Dehydro-L-gulonate <=> NADH + H+ + 2,3-Dioxo-L-gulonate in the cytosol. 3-Dehydro-L-gulonate:NAD+ 2-oxidoreductase (EC 1.1.1.130), encoded by ACP_RS09345.
- D-Galacturonate <=> D-Tagaturonate in the cytosol. D-Galacturonate aldose-ketose-isomerase (EC 5.3.1.12), encoded by ACP_RS12790.
- ATP + L-Ribulose <=> ADP + H+ + L-ribulose-5-phosphate in the cytosol. ATP:L-ribulose 5-phosphotransferase (EC 2.7.1.16), encoded by ACP_RS13275.
- H2O + NADP + 2,5-Dioxopentanoate => NADPH + 2-Oxoglutarate + 2 H+ in the cytosol. 2,5-dioxopentanoate:NADP+ 5-oxidoreductase (EC 1.2.1.26, 1.2.1.3), encoded by ACP_RS13025.
- ATP + L-Lyxulose <=> ADP + H+ + L-Xylulose 1-phosphate in the cytosol. ATP:L-xylulose 1-phosphotransferase (EC 2.7.1.5), encoded by ACP_RS02705.
- D-Altronate => H2O + 2-keto-3-deoxygluconate in the cytosol. D-altronate hydro-lyase (2-dehydro-3-deoxy-D-gluconate-forming) (EC 4.2.1.7), encoded by ACP_RS15700.
- Glucuronate <=> D-Fructuronate in the cytosol. D-glucuronate aldose-ketose-isomerase (EC 5.3.1.12), encoded by ACP_RS12790.

Genes: ACP_RS13210, ACP_RS13290, ACP_RS13275, ACP_RS09920, ACP_RS09345, ACP_RS12790, ACP_RS13025, ACP_RS02705, ACP_RS15700

Subsystem: Pentose and glucuronate interconversions